Carbon fixation in photosynthetic organisms in Lactiplantibacillus plantarum
Subsystem of Lactobacillus plantarum strain SRCM102022 (Tjmoutinho/Lactobacillus), a genome-scale metabolic model of Lactiplantibacillus plantarum. It holds 4 reactions and 6 genes.
The model file names no subsystems; reactions are grouped by the subsystem or pathway that their identifiers have in BiGG, VMH, KEGG or MetaCyc, so a group may be only a fragment of its pathway.

1. Sedoheptulose 1,7-bisphosphate D-glyceraldehyde-3-phosphate-lyase, EC 4.1.2.-, 4.1.2.13
   Sedoheptulose 1,7-bisphosphate ⇌ Glycerone-phosphate + D-Erythrose4-phosphate  (cytosol)
   Genes: 1590_._481_._peg_._294

2. D-Fructose 6-phosphate:D-glyceraldehyde-3-phosphate glycolaldehyde transferase, EC 2.2.1.1
   D-fructose-6-phosphate + Glyceraldehyde3-phosphate ⇌ D-Xylulose5-phosphate + D-Erythrose4-phosphate  (cytosol)
   Genes: 1590_._481_._peg_._3014 or 1590_._481_._peg_._927

3. Sedoheptulose 1,7-bisphosphate 1-phosphohydrolase, EC 3.1.3.11, 3.1.3.37
   H2O + Sedoheptulose 1,7-bisphosphate → Phosphate + Sedoheptulose7-phosphate  (cytosol)
   Genes: 1590_._481_._peg_._2221

4. D-fructose-6-phosphate D-erythrose-4-phosphate-lyase (adding phosphate; acetyl-phosphate-forming), EC 4.1.2.22
   Phosphate + D-fructose-6-phosphate → H2O + Acetylphosphate + D-Erythrose4-phosphate  (cytosol)
   Genes: 1590_._481_._peg_._2286 or 1590_._481_._peg_._3027

Genes: 1590_._481_._peg_._294, 1590_._481_._peg_._2221, 1590_._481_._peg_._2286, 1590_._481_._peg_._3027, 1590_._481_._peg_._3014, 1590_._481_._peg_._927